AGORA2 Helicobacter pylori Hp H 29: Lipopolysaccharide biosynthesis
Organism: Helicobacter pylori Hp H 29
31 reactions and 20 genes.
Reactions are grouped by the subsystem they have in other AGORA2 strains.

reaction | equation | compartment | EC | gene rule | PMID
KDOPSr: 3-deoxy-D-manno-octulosonic-acid 8-phosphate synthease, reversible | D-Arabinose 5-phosphate + H2O + Phosphoenolpyruvate ⇌ 3-Deoxy-D-manno-octulosonate 8-phosphate + phosphate | cytoplasm | 2.5.1.55 | AYS19_RS00400 | -
KDOPP: 3-deoxy-manno-octulosonate-8-phosphatase | H2O + 3-Deoxy-D-manno-octulosonate 8-phosphate → 3-Deoxy-D-manno-2-octulosonate + phosphate | cytoplasm | 3.1.3.45 | WP_000593679.1 or AYS19_RS00295 | -
KDOCT2: 3-deoxy-manno-octulosonate cytidylyltransferase | CTP + 3-Deoxy-D-manno-2-octulosonate → CMP-3-deoxy-D-manno-octulosonate + Diphosphate | cytoplasm | 2.7.7.38 | AYS19_RS01555 or AYS19_RS01475 or WP_000656966.1 | -
CDOSKT: 3-deoxy-D-manno-octulosonic acid transferase | CMP-3-deoxy-D-manno-octulosonate + KDO-lipid IV(A) ⇌ CMP + H+ + KDO(2)-lipid IV(A) | cytoplasm | 2.4.99.13 | - | -
EDTXS1: Endotoxin Synthesis (lauroyl transferase) | Dodecanoyl-ACP (n-C12:0ACP) + KDO(2)-lipid IV(A) → acyl carrier protein + KDO(2)-lipid IV(A) with laurate | cytoplasm | 2.3.1.- | AYS19_RS01805 | -
EDTXS2: Endotoxin Synthesis (myristoyl transferase) | KDO(2)-lipid IV(A) with laurate + Myristoyl-ACP (n-C14:0ACP) → acyl carrier protein + KDO(2)-lipid (A) | cytoplasm | 2.3.1.- | - | -
HEPT1: heptosyltransferase I (LPS core synthesis) | ADP-L-glycero-D-manno-heptose + KDO(2)-lipid (A) → ADP + H+ + heptosyl-kdo2-lipidA | cytoplasm | 2.4.1.- | AYS19_RS01800 or WP_000684695.1 | -
HEPT2: heptosyltransferase II (LPS core synthesis) | ADP-L-glycero-D-manno-heptose + heptosyl-kdo2-lipidA → ADP + H+ + heptosyl-heptosyl-kdo2-lipidA | cytoplasm | 2.4.1.- | AYS19_RS06070 or AYS19_RS06770 | -
HEPK1: LPS heptose kinase I (LPS core synthesis) | ATP + heptosyl-heptosyl-kdo2-lipidA → ADP + H+ + phospho-heptosyl-heptosyl-kdo2-lipidA | cytoplasm | 2.7.1.166 | - | -
HEPT3: heptosyltransferase III (LPS core synthesis) | ADP-L-glycero-D-manno-heptose + phospho-heptosyl-heptosyl-kdo2-lipidA → ADP + H+ + heptosyl-phospho-heptosyl-heptosyl-kdo2-lipidA | cytoplasm | 2.4.1.- | - | -
HEPK2: LPS heptose kinase II (LPS core synthesis) | ATP + heptosyl-phospho-heptosyl-heptosyl-kdo2-lipidA → ADP + H+ + phospho-heptosyl-phospho-heptosyl-heptosyl-kdo2-lipidA | cytoplasm | 2.7.1.167 | - | -
MOAT3C: 3-deoxy-D-manno-octulosonic acid transferase III (LPS core biosynthesis) | CMP-3-deoxy-D-manno-octulosonate + phospho-heptosyl-phospho-heptosyl-heptosyl-kdo2-lipidA → CMP + H+ + kdo-phospho-heptosyl-phospho-heptosyl-heptosyl-kdo2-lipidA | cytoplasm | 2.4.99.12 | - | -
RHAT1: rhamnosyltransferase I (LPS core biosynthesis) | dTDP-L-rhamnose + kdo-phospho-heptosyl-phospho-heptosyl-heptosyl-kdo2-lipidA → dTDP + H+ + inner core oligosaccharide lipid A (E coli) | cytoplasm | 2.4.1.- | - | -
GLCTR1: glucosyltransferase I (LPS core synthesis) | inner core oligosaccharide lipid A (E coli) + UDPglucose → glucosyl-inner core oligosaccharide lipid A + H+ + UDP | cytoplasm | 2.4.1.- | - | -
GALT1: galactosyltransferase I (LPS core synthesis) | glucosyl-inner core oligosaccharide lipid A + UDPglucose → galactosyl-glucosyl-inner core oligosaccharide lipid A + H+ + UDP | cytoplasm | 2.4.1.- | - | -
GLCTR2: glucosyltransferase II (LPS core synthesis) | galactosyl-glucosyl-inner core oligosaccharide lipid A + UDPglucose → glucosyl-galactosyl-glucosyl-inner core oligosaccharide lipid A + H+ + UDP | cytoplasm | 2.4.1.- | - | -
GLCTR3: glucosyltransferase III (LPS core synthesis) | glucosyl-galactosyl-glucosyl-inner core oligosaccharide lipid A + UDPglucose → glucosyl-glucosyl-galactosyl-glucosyl-inner core oligosaccharide lipid A + H+ + UDP | cytoplasm | 2.4.1.- | - | -
HEPT4: heptosyltransferase IV (LPS core synthesis) | ADP-L-glycero-D-manno-heptose + glucosyl-glucosyl-galactosyl-glucosyl-inner core oligosaccharide lipid A → ADP + core oligosaccharide lipid A + H+ | cytoplasm | 2.4.1.56 | - | -
MOAT: 3-deoxy-D-manno-octulosonic acid transferase | CMP-3-deoxy-D-manno-octulosonate + 2,3,23-Tetrakis(beta-hydroxymyristoyl)-D-glucosaminyl-1,6-beta-D-glucosamine 1,4-bisphosphate → CMP + H+ + KDO-lipid IV(A) | cytoplasm | 2.4.99.12 | - | -
KDOS: 3-Deoxy-D-manno-octulosonate synthase | D-Arabinose + Pyruvate → 3-Deoxy-D-manno-2-octulosonate | cytoplasm | 4.1.2.23 | - | -
S7PIr: sedoheptulose 7-phosphate isomerase (reversible) | Sedoheptulose 7-phosphate ⇌ D-Glycero-D-manno-heptose 7-phosphate | cytoplasm | 5.3.1.- | - | -
GMHEPK: D-glycero-D-manno-heptose 7-phosphate kinase | ATP + D-Glycero-D-manno-heptose 7-phosphate → ADP + D-Glycero-D-manno-heptose 1,7-bisphosphate + H+ | cytoplasm | 2.7.1.167, 2.7.7.70 | - | -
GMHEPPA: D-glycero-D-manno-heptose 1,7-bisphosphate phosphatase | D-Glycero-D-manno-heptose 1,7-bisphosphate + H2O → D-Glycero-D-manno-heptose 1-phosphate + phosphate | cytoplasm | 3.1.3.82, 3.1.3.83 | AYS19_RS04520 | -
GMHEPAT: D-glycero-D-manno-hepose 1-phosphate adenyltransferase | ATP + D-Glycero-D-manno-heptose 1-phosphate + H+ → ADP-D-glycero-D-manno-heptose + Diphosphate | cytoplasm | 2.7.1.167, 2.7.7.70 | - | -
AGMHE: ADP-D-glycero-D-manno-heptose epimerase | ADP-D-glycero-D-manno-heptose → ADP-L-glycero-D-manno-heptose | cytoplasm | 5.1.3.20 | AYS19_RS04515 | -
TDPDRRr: dTDP-4-dehydrorhamnose reductase, reversible | dTDP-4-dehydro-6-deoxy-L-mannose(2-) + H+ + NADPH ⇌ dTDP-L-rhamnose + NADP+ | cytoplasm | 1.1.1.133 | - | -
UHGADA: UDP-3-O-acetylglucosamine deacetylase | H2O + UDP-3-O-(3-hydroxytetradecanoyl)-N-acetylglucosamine → Acetate + UDP-3-O-(3-hydroxytetradecanoyl)-D-glucosamine | cytoplasm | 3.5.1.108 | WP_000815198.1 or AYS19_RS02360 | -
U23GAAT: UDP-3-O-(3-hydroxymyristoyl)glucosamine acyltransferase | (R)-3-Hydroxytetradecanoyl-[acyl-carrier protein] + UDP-3-O-(3-hydroxytetradecanoyl)-D-glucosamine → acyl carrier protein + H+ + UDP-2,3-bis(3-hydroxytetradecanoyl)glucosamine | cytoplasm | 2.3.1.191 | AYS19_RS01365 | -
LPADSS: Lipid A disaccaride synthase | 2,3-Bis(3-hydroxytetradecanoyl)-beta-D-glucosaminyl 1-phosphate + UDP-2,3-bis(3-hydroxytetradecanoyl)glucosamine → H+ + Lipid A Disaccharide + UDP | cytoplasm | 2.4.1.182 | WP_001142251.1 or AYS19_RS04555 | -
TDSK: Tetraacyldisaccharide 4kinase | ATP + Lipid A Disaccharide → ADP + H+ + 2,3,23-Tetrakis(beta-hydroxymyristoyl)-D-glucosaminyl-1,6-beta-D-glucosamine 1,4-bisphosphate | cytoplasm | 2.7.1.130 | WP_000833882.1 or AYS19_RS02040 | -
USHD: UDP-sugar hydrolase | H2O + UDP-2,3-bis(3-hydroxytetradecanoyl)glucosamine → 2 H+ + 2,3-Bis(3-hydroxytetradecanoyl)-beta-D-glucosaminyl 1-phosphate + UMP | cytoplasm | 3.6.1.45 | - | -

Genes: AYS19_RS04515, AYS19_RS01805, AYS19_RS04520, AYS19_RS01800, WP_000684695.1, AYS19_RS06070, AYS19_RS06770, AYS19_RS01555, AYS19_RS01475, WP_000656966.1, WP_000593679.1, AYS19_RS00295, AYS19_RS00400, WP_001142251.1, AYS19_RS04555, WP_000833882.1, AYS19_RS02040, AYS19_RS01365, WP_000815198.1, AYS19_RS02360